AGORA 1.03 Rudanella lutea DSM 19387: Alanine and aspartate metabolism
Organism: Rudanella lutea DSM 19387
11 reactions and 18 genes.

1. Alanine dehydrogenase (EC 1.4.1.1) (ALAD_R)
   L-alanine + H2O + NAD+ <-> H+ + NADH + Ammonium + pyruvate  (cytosol)
   Genes: g.29244.CDS.1498 or g.29244.CDS.1297

2. Alanine Racemase (ALAR), EC 5.1.1.1
   L-alanine <-> D-alanine  (cytosol)
   Genes: 1089547.3.peg.674

3. D-alanine--D-alanine ligase (EC 6.3.2.4) (ALAALA)
   2 D-alanine + ATP -> ADP + D-Alanyl-D-alanine + H+ + phosphate  (cytosol)
   Genes: unknown gene

4. D-Amino acid dehydrogenase (DAAD), EC 1.4.99.1
   D-alanine + FAD + H2O -> FADH2 + Ammonium + pyruvate  (cytosol)
   Genes: g.29244.CDS.965

5. N-Acetyl-L-Aspartate Amidohydrolase (NACASPAH), EC 3.5.1.14, 3.5.1.15
   N-acetyl-L-aspartate(2-) + H2O -> acetate + L-aspartate(1-)  (cytosol)
   Genes: g.29244.CDS.4119

6. argininosuccinate synthase, reversible (ARGSSr)
   L-aspartate(1-) + ATP + L-citrulline <-> AMP + N(omega)-(L-Arginino)succinate + H+ + Diphosphate  (cytosol)
   Genes: 1089547.3.peg.4427

7. Argininosuccinate Lyase (ARGSL), EC 4.3.2.1
   N(omega)-(L-Arginino)succinate <-> L-argininium(1+) + Fumarate  (cytosol)
   Genes: 1089547.3.peg.88

8. Asparagine Synthase (Glutamine-Hydrolysing) (ASNS1), EC 6.3.5.4
   L-aspartate(1-) + ATP + L-glutamine + H2O -> AMP + L-asparagine + L-glutamate(1-) + H+ + Diphosphate  (cytosol)
   Genes: 1089547.3.peg.2290

9. L-Asparagine Amidohydrolase / Cyanoamino Acid Metabolism / Nitrogen Metabolism Ec:3.5.1.1 Ec:3.5.1.38 (r0127)
   L-asparagine + H2O -> L-aspartate(1-) + Ammonium  (cytosol)
   Genes: 1089547.3.peg.2519 or 1089547.3.peg.2521 or 1089547.3.peg.4602

10. L-aspartase (ASPT), EC 4.3.1.1
   L-aspartate(1-) -> Fumarate + Ammonium  (cytosol)
   Genes: 1089547.3.peg.2947 or 1089547.3.peg.3145 or 1089547.3.peg.3223

11. Aspartate Transaminase (ASPTA), EC 2.6.1.1
   2-Oxoglutarate + L-aspartate(1-) <-> L-glutamate(1-) + Oxaloacetate  (cytosol)
   Genes: 1089547.3.peg.132 or 1089547.3.peg.2514 or 1089547.3.peg.3243 or 1089547.3.peg.3862